acetone degradation II (to acetoacetate) in Escherichia coli str. K-12 substr. MG1655
Subsystem of results_no_weight_file (opencobra/cobratoolbox), a genome-scale metabolic model of Escherichia coli str. K-12 substr. MG1655. It holds 3 reactions.
The model file names no subsystems; reactions are grouped by the subsystem or pathway that their identifiers have in BiGG, VMH, KEGG or MetaCyc, so a group may be only a fragment of its pathway.

1. acetone:carbon-dioxide ligase (AMP-forming)
   ATP C10H12N5O13P3 + CO2 + 2 H2O + Acetone <-> acac + AMP C10H12N5O7P + 2 Phosphate  (cytosol)

2. acetone:carbon-dioxide ligase (AMP-forming)
   CO2 + 2 H2O + ATP C10H12N5O13P3 + Acetone <-> acac + AMP C10H12N5O7P + 2 Phosphate  (extracellular space)

3. acetone:carbon-dioxide ligase (AMP-forming)
   CO2 + 2 H2O + ATP C10H12N5O13P3 + Acetone <-> acac + AMP C10H12N5O7P + 2 Phosphate  (periplasm)